Organism: Mus musculus
Category: Metabolite Pathway / Metabolic

Description
A triglyceride (TG, triacylglycerol, TAG, or triacylglyceride) is an ester derived from glycerol and three fatty acids. Triglycerides are the main constituents of body fat in humans and other animals, as well as vegetable fat. They are also present in the blood to enable the bidirectional transference of adipose fat and blood glucose from the liver, and are a major component of human skin oils. (Wikipedia) De novo biosynthesis of triglycerides is also known as the phosphatidic acid pathway, and it is mainly associated with the liver and adipose tissue. All membrane-localized enzymes are coloured dark green in the image. First, dihydroxyacetone phosphate (or glycerone phosphate) from glycolysis is used by the cytosolic enzyme glycerol-3-phosphate dehydrogenase [NAD(+)] to synthesize sn-glycerol 3-phosphate. Second, the mitochondrial outer membrane enzyme glycerol-3-phosphate acyltransferase esterifies an acyl-group to the sn-1 position of sn-glycerol 3-phosphate to form 1-acyl-sn-glycerol 3-phosphate (lysophosphatidic acid or LPA). The next three steps are localized to the endoplasmic reticulum membrane. The enzyme 1-acyl-sn-glycerol-3-phosphate acyltransferase converts LPA into phosphatidic acid (1,2-diacyl-sn-glycerol 3-phosphate) by esterifying an acyl-group to the sn-2 position of the glycerol backbone. Next, magnesium-dependent phosphatidate phosphatase catalyzes the conversion of phosphatidic acid into diacylglycerol. Last, the enzyme diacylglycerol O-acyltransferase synthesizes triacylglycerol from diacylglycerol and a fatty acyl-CoA.

Reactions among these elements
1. Dihydroxyacetone phosphate + NADH => Glycerol 3-phosphate + NAD; catalyst: Glycerol-3-phosphate dehydrogenase [NAD(+)], cytoplasmic (Gpd1)
2. Docosanoyl-CoA + Glycerol 3-phosphate => Coenzyme A + LysoPA(22:0/0:0); catalyst: Glycerol-3-phosphate acyltransferase (Gpam)
3. LysoPA(22:0/0:0) + Isotetradecanoyl-CoA => Coenzyme A + PA(22:0/i-14:0); catalyst: 1-Acyl-sn-glycerol-3-phosphate acyltransferase (Agpat2)
4. PA(22:0/i-14:0) + Water => DG(22:0/i-14:0/0:0) + Phosphate; catalyst: Phosphatidate phosphatase (Lpin1)
5. DG(22:0/i-14:0/0:0) + Anteisopentacosanoyl-CoA => TG(22:0/i-14:0/a-25:0) + Coenzyme A; catalyst: Diacylglycerol O-acyltransferase

Proteins
Glycerol-3-phosphate dehydrogenase [NAD(+)], cytoplasmic (Gpd1, P13707); Glycerol-3-phosphate dehydrogenase [NAD(+)], cytoplasmic (Gpd1, Q5DTS5); Glycerol-3-phosphate acyltransferase; 1-acyl-sn-glycerol-3-phosphate acyltransferase

Genes in the diagram
Gpam, Agpat1, Lpin1, Dgat1

Metabolites
Anteisopentacosanoyl-CoA; Coenzyme A; DG(22:0/i-14:0/0:0); Dihydroxyacetone phosphate; Docosanoyl-CoA; Glycerol 3-phosphate; Hydrogen Ion; Isotetradecanoyl-CoA; LysoPA(22:0/0:0); NAD; NADH; PA(22:0/i-14:0); Phosphate; TG(22:0/i-14:0/a-25:0); Water

References
PMID 3027100, PMID 3755721, PMID 3015943, PMID 1721057, PMID 16682971, PMID 16141072, PMID 9299423, PMID 14656967, PMID 15367102, PMID 11792863, PMID 11138012, PMID 9789033

Pathway: De Novo Triacylglycerol Biosynthesis TG(22:0/i-14:0/a-25:0) (SMP0142321)